Lactobacillus reuteri strain 114g (Tjmoutinho/Lactobacillus): Porphyrin and chlorophyll metabolism
Organism: Limosilactobacillus reuteri
15 reactions and 3 genes.
The model file names no subsystems; reactions are grouped by the subsystem or pathway that their identifiers have in BiGG, VMH, KEGG or MetaCyc, so a group may be only a fragment of its pathway.

1. L-Glutamate:tRNA(Glu) ligase (AMP-forming), EC 6.1.1.17, 6.1.1.24
   ATP + L-Glutamate + tRNA-Glu => PPi + AMP + H+ + L-Glutamyl-tRNA-Glu  (cytosol)
   Genes: 1598_._326_._peg_._2161

2. protoheme ferro-lyase (protoporphyrin-forming), EC 4.99.1.1
   Protoporphyrin + Fe2+ <=> Heme + 2 H+  (cytosol)
   Genes: 1598_._326_._peg_._1901

3. ATP:cobinamide Cobeta-adenosyltransferase, EC 2.5.1.17
   ATP + H+ + Cobinamide => Triphosphate + Adenosyl cobinamide  (cytosol)

4. Adenosyl cobinamide kinase, EC 2.7.1.156
   ATP + Adenosyl cobinamide <=> ADP + H+ + Adenosyl cobinamide phosphate  (cytosol)
   Genes: 1598_._326_._peg_._1484

5. rxn04413, EC 2.7.1.156
   GTP + Adenosyl cobinamide <=> GDP + H+ + Adenosyl cobinamide phosphate  (cytosol)
   Genes: 1598_._326_._peg_._1484

6. Adenosyl cobinamide phosphate guanyltransferase, EC 2.7.7.62
   GTP + Adenosyl cobinamide phosphate => PPi + H+ + Adenosylcobinamide-GDP  (cytosol)

7. Adenosylcobalamin 5'-phosphate synthase, EC 2.7.8.26
   alpha-Ribazole + Adenosylcobinamide-GDP => H+ + GMP + Calomide  (cytosol)

8. Protoporphyrinogen-IX:oxygen oxidoreductase, EC 1.3.3.4
   6 H2O + 2 Protoporphyrin => 3 O2 + 2 ProtoporphyrinogenIX  (cytosol)

9. Coproporphyrinogen:oxygen oxidoreductase(decarboxylating), EC 1.3.3.3
   2 H2O + 2 CO2 + ProtoporphyrinogenIX => O2 + 2 H+ + CoproporphyrinogenIII  (cytosol)

10. Uroporphyrinogen-III carboxy-lyase, EC 4.1.1.37
   4 CO2 + CoproporphyrinogenIII => 4 H+ + UroporphyrinogenIII  (cytosol)

11. S-Adenosyl-L-methionine:uroporphyrin-III C-methyltransferase, EC 2.1.1.107
   2 S-Adenosyl-L-methionine + UroporphyrinogenIII => 2 S-Adenosyl-homocysteine + H+ + Precorrin 2  (cytosol)

12. S-Adenosyl-L-methionine:uroporphyrin-III C-methyltransferase, EC 1.3.1.76
   NAD + Precorrin 2 => NADH + 2 H+ + Sirohydrochlorin  (cytosol)

13. S-Adenosyl-L-methionine:uroporphyrin-III C-methyltransferase, EC 4.99.1.4
   Sirohydrochlorin + Fe2+ => 2 H+ + Siroheme  (cytosol)

14. Nicotinate-nucleotide:dimethylbenzimidazole phospho-D-ribosyltransferase, EC 2.4.2.21
   Nicotinate ribonucleotide + Dimethylbenzimidazole => H+ + Niacin + alpha-Ribazole 5'-phosphate  (cytosol)

15. alpha-ribazole 5-phosphate phosphatase, EC 3.1.3.73
   H2O + alpha-Ribazole 5'-phosphate => Phosphate + alpha-Ribazole  (cytosol)